bin31.mdl (vicru93/Community-scale-metabolic-modelling-in-AD): Starch and sucrose metabolism
Organism: an organism or community that the file does not name
7 reactions and 12 genes.
The model file names no subsystems; reactions are grouped by the subsystem or pathway that their identifiers have in BiGG, VMH, KEGG or MetaCyc, so a group may be only a fragment of its pathway.

- ATP + Glucose-1-phosphate → PPi + ADPglucose in the cytosol. ATP:alpha-D-glucose-1-phosphate adenylyltransferase (EC 2.7.7.27), encoded by bin31_IDBA_re-assembly_contigs.fa_assembly.RAST.CDS.1135_mRNA and bin31_IDBA_re-assembly_contigs.fa_assembly.RAST.CDS.1135.
- beta-D-Glucose 1-phosphate ⇌ beta-D-Glucose 6-phosphate in the cytosol. beta-D-Glucose 1-phosphate 1,6-phosphomutase (EC 5.4.2.6), encoded by bin31_IDBA_re-assembly_contigs.fa_assembly.RAST.CDS.481_mRNA and bin31_IDBA_re-assembly_contigs.fa_assembly.RAST.CDS.1245 and bin31_IDBA_re-assembly_contigs.fa_assembly.RAST.CDS.1245_mRNA and bin31_IDBA_re-assembly_contigs.fa_assembly.RAST.CDS.481.
- H2O + Trehalose 6-phosphate ⇌ D-Glucose + D-glucose-6-phosphate in the cytosol. alpha,alpha-Trehalose-6-phosphate phosphoglucohydrolase (EC 3.2.1.122, 3.2.1.93), encoded by bin31_IDBA_re-assembly_contigs.fa_assembly.RAST.CDS.1326_mRNA and bin31_IDBA_re-assembly_contigs.fa_assembly.RAST.CDS.1326.
- Maltose + Maltotetraose ⇌ D-Glucose + Maltopentaose in the cytosol. Amylomaltase (maltotetraose) (EC 3.2.1.20, 2.4.1.8, 2.4.1.25, 4.2.1.131), encoded by bin31_IDBA_re-assembly_contigs.fa_assembly.RAST.CDS.904 and bin31_IDBA_re-assembly_contigs.fa_assembly.RAST.CDS.904_mRNA.
- Maltose + Maltopentaose ⇌ D-Glucose + Maltohexaose in the cytosol. Amylomaltase (maltopentaose) (EC 3.2.1.20, 2.4.1.8, 2.4.1.25, 4.2.1.131), encoded by bin31_IDBA_re-assembly_contigs.fa_assembly.RAST.CDS.904 and bin31_IDBA_re-assembly_contigs.fa_assembly.RAST.CDS.904_mRNA.
- Maltose + Amylotriose ⇌ D-Glucose + Maltotetraose in the cytosol. Amylomaltase (maltotriose) (EC 3.2.1.20, 2.4.1.8, 2.4.1.25, 4.2.1.131), encoded by bin31_IDBA_re-assembly_contigs.fa_assembly.RAST.CDS.904 and bin31_IDBA_re-assembly_contigs.fa_assembly.RAST.CDS.904_mRNA.
- H2O + CELB → 2 D-Glucose in the cytosol. cellobiose glucohydrolase (EC 3.2.1.74, 3.2.1.21), encoded by bin31_IDBA_re-assembly_contigs.fa_assembly.RAST.CDS.605 and bin31_IDBA_re-assembly_contigs.fa_assembly.RAST.CDS.605_mRNA.